Cysteine Metabolism in an organism or community that the file does not name
Subsystem of SRR9220546.asm1 (Gibbons-Lab/2021_microbiome_course_data), a genome-scale metabolic model of an organism or community that the file does not name. It holds 17 reactions and 15 genes.
The model file names no subsystems; reactions are grouped by the subsystem or pathway that their identifiers have in BiGG, VMH, KEGG or MetaCyc, so a group may be only a fragment of its pathway.

1. 3-sulfino-alanine transaminase (irreversible) (3SALATAi), EC 2.6.1.1
   3-Sulfino-L-alanine + 2-Oxoglutarate + H+ <=> 3-Sulfinopyruvate + L-Glutamate  (cytosol)
   Genes: k141_12_29 or k141_178_15

2. Alanyl aminopeptidase (cys-gly) (AMPTASECG), EC 3.4.11.1, 3.4.11.2, 3.4.11.23, 3.4.13.-, 3.4.13.18
   Cys Gly + H2O => L-Cysteine + Glycine  (cytosol)
   Genes: k141_145_30 or k141_173_57 or k141_187_44

3. Cysteine Desulfhydrase (CYSDS), EC 4.4.1.1, 4.4.1.28, 4.4.1.8
   L-Cysteine + H2O => Hydrogen sulfide + Ammonium + Pyruvate  (cytosol)
   Genes: k141_173_12 or k141_178_3 or k141_88_52

4. Cysteine synthase (CYSS), EC 2.5.1.47, 2.5.1.65
   O-Acetyl-L-serine + Hydrogen sulfide => Acetate + L-Cysteine + H+  (cytosol)
   Genes: k141_178_4 or k141_80_49

5. Cysteine desulfurase (CYSDSF)
   L-Cysteine <=> L-Alanine + Sulfur  (cytosol)
   Genes: k141_173_57

6. Cysteine transaminase (CYSTA), EC 2.6.1.1, 2.6.1.3
   2-Oxoglutarate + L-Cysteine => L-Glutamate + Mercaptopyruvate  (cytosol)
   Genes: k141_12_29 or k141_178_15

7. Cysteine synthase (CYSS_2), EC 2.5.1.47, 2.5.1.65
   O-Acetyl-L-serine + Hydrogen sulfide => Acetate + L-Cysteine + H+  (cytosol)
   Genes: k141_80_49

8. ASPA2
   3-Sulfino-L-alanine + 2-Oxoglutarate + H+ => 3-Sulfinopyruvate + L-Glutamate  (cytosol)
   Genes: k141_12_29

9. Sulfate adenyltransferase (SADT2), EC 2.7.7.4
   ATP + GTP + H2O + Sulfate => Adenosine 5'-phosphosulfate + GDP + Phosphate + Diphosphate  (cytosol)
   Genes: k141_169_35

10. Adenylyl-sulfate kinase (ADSK), EC 2.7.1.25
   Adenosine 5'-phosphosulfate + ATP => ADP + H+ + 3'-Phosphoadenylyl sulfate  (cytosol)
   Genes: k141_169_35

11. Phosphoadenylyl-sulfate reductase (thioredoxin) (PAPSR), EC 1.8.4.8
   3'-Phosphoadenylyl sulfate + Reduced thioredoxin => 2 H+ + Adenosine 3',5'-bisphosphate + Sulfite + Oxidized thioredoxin  (cytosol)
   Genes: k141_31_48

12. 3',5'-bisphosphate nucleotidase (BPNT), EC 3.1.3.7, 3.1.3.97
   H2O + Adenosine 3',5'-bisphosphate => AMP + Phosphate  (cytosol)
   Genes: k141_84_50

13. Sulfite reductase (NADPH2) (SULR), EC 1.8.1.2
   5 H+ + 3 Nicotinamide adenine dinucleotide phosphate - reduced + Sulfite => 3 H2O + Hydrogen sulfide + 3 Nicotinamide adenine dinucleotide phosphate  (cytosol)
   Genes: k141_70_27

14. Serine O-acetyltransferase (SERAT), EC 2.3.1.30
   Acetyl-CoA + L-Serine <=> O-Acetyl-L-serine + Coenzyme A  (cytosol)
   Genes: k141_121_5

15. Cysteine synthase  Thiosulfate (AHSERL4), EC 2.5.1.47, 2.5.1.49, 4.2.99.8
   O-Acetyl-L-serine + Reduced thioredoxin + Thiosulfate => Acetate + L-Cysteine + H+ + Sulfite + Oxidized thioredoxin  (cytosol)
   Genes: k141_80_49

16. O-acetyl-L-serine sulfhydrylase (SLCYSS), EC 2.5.1.47
   O-Acetyl-L-serine + Thiosulfate => Acetate + S-Sulfo-L-cysteine  (cytosol)
   Genes: k141_178_3 or k141_178_4 or k141_80_49

17. S-sulfo-L-cysteine sulfite lyase (SCYSSL)
   2 Reduced glutathione + S-Sulfo-L-cysteine => L-Cysteine + Oxidized glutathione + H+ + Sulfite  (cytosol)

Genes: k141_12_29, k141_178_15, k141_169_35, k141_80_49, k141_145_30, k141_173_57, k141_187_44, k141_84_50, k141_173_12, k141_178_3, k141_88_52, k141_178_4, k141_31_48, k141_121_5, k141_70_27